Quorum sensing - Buchnera aphidicola Ua (Uroleucon ambrosiae)
KEGG pathway buh02024
Organism: Buchnera aphidicola Ua (Uroleucon ambrosiae) (Prokaryotes > Bacteria > Enterobacteria > Buchnera)
The steps and any description are KEGG's general ones. This genome's genes are matched to them by orthology.
Class: Cellular Processes > Cellular community - prokaryotes

## Genes
trpE (BUAMB_pTrp001): anthranilate synthase component I [K01657; EC 4.1.3.27]
trpG (BUAMB_pTrp002): anthranilate synthase component II [K01658; EC 4.1.3.27]
aroH (BUAMB_113): phospho-2-dehydro-3-deoxyheptonate aldolase [K01626; EC 2.5.1.54]
ribA (BUAMB_253): GTP cyclohydrolase II [K01497; EC 3.5.4.25]
yidC (BUAMB_015): 60 kDa inner-membrane protein [K03217]
secE (BUAMB_039): preprotein translocase subunit SecE [K03073]
secG (BUAMB_356): preprotein translocase subunit SecG [K03075]
secY (BUAMB_479): preprotein translocase subunit SecY [K03076]
yajC (BUAMB_122): hypothetical protein [K03210]
secA (BUAMB_187): preprotein translocase subunit SecA [K03070; EC 7.4.2.8]
ftsY (BUAMB_024): cell division protein FtsY [K03110]
secB (BUAMB_049): preprotein translocase subunit SecB [K03071]
ffh (BUAMB_369): signal recognition particle protein [K03106; EC 3.6.5.4]
